One subsystem of AGORA2 Streptococcus agalactiae BSU451, a genome-scale metabolic model of Streptococcus agalactiae BSU451, version 2.01: 5 reactions and 10 genes.

reaction | equation | compartment | EC | gene rule | PMID
acetolactate decarboxylase | (S)-2-Acetolactate + H+ => (R)-Acetoin + CO2 | cytosol | 4.1.1.5 | WP_000005475.1 or SAG0101_RS120575 | -
acetoin dehydrogenase complex | (R)-Acetoin + CoA + NAD+ <=> Acetaldehyde + Acetyl-CoA + H+ + NADH | cytosol | 2.3.1.190 | SAG0101_RS114990 and SAG0101_RS114985 and SAG0101_RS115000 and SAG0101_RS114995 | -
R R butanediol dehydrogenase | R R 2 3 Butanediol + NAD+ <=> (R)-Acetoin + H+ + NADH | cytosol | 1.1.1.4 | SAG0101_RS117095 | -
acetoacetyl-CoA reductase reversible | Acetoacetyl-CoA + H+ + NADPH => (S)-3-hydroxybutanoyl-CoA(4-) + NADP+ | cytosol | - | (SAG0101_RS117940 or WP_000153120.1) or (SAG0101_RS117940 or WP_000153120.1) | -
succinate-semialdehyde dehydrogenase (NAD), reversible | H2O + NAD+ + Succinic semialdehyde <=> 2 H+ + NADH + Succinate | cytosol | 1.2.1.16, 1.2.1.24 | SAG0101_RS116050 | -

Subsystem: Butanoate metabolism